Pyrimidine metabolism - Chryseobacterium sp. C-71
KEGG pathway ctur00240
Organism: Chryseobacterium sp. C-71 (Prokaryotes > Bacteria > Bacteroidota > Chryseobacterium)
Genes are placed on KEGG's reference pathway by orthology. The organism may not use every step.
Class: Metabolism > Nucleotide metabolism

Pyrimidine ribonucleotide biosynthesis, UMP => UDP/UTP,CDP/CTP (module M00052, complete in this genome):
(1) UMP <=> UDP. ATP + UMP <=> ADP + UDP (R00158, EC 2.7.4.22). Catalysed by uridylate kinase: pyrH (LNP04_02330).
(2) UDP <=> UTP. ATP + UDP <=> ADP + UTP (R00156, EC 2.7.4.6). Catalysed by nucleoside-diphosphate kinase: LNP04_01330.
(3) UTP => CTP. ATP + UTP + Ammonia <=> ADP + Orthophosphate + CTP (R00571, EC 6.3.4.2). Catalysed by CTP synthase: LNP04_14425. Alternatively: ATP + UTP + L-Glutamine + H2O <=> ADP + Orthophosphate + CTP + L-Glutamate (R00573, EC 6.3.4.2). Catalysed by CTP synthase: LNP04_14425.
(4) CTP <=> CDP. ATP + CDP <=> ADP + CTP (R00570, EC 2.7.4.6). Catalysed by nucleoside-diphosphate kinase: LNP04_01330.

Deoxyribonucleotide biosynthesis, ADP/GDP/CDP/UDP => dATP/dGTP/dCTP/dUTP (module M00053, complete in this genome):
(1) ADP => dADP. dADP + Thioredoxin disulfide + H2O <=> Thioredoxin + ADP (R02017, EC 1.17.4.1). Catalysed by ribonucleoside-diphosphate reductase alpha chain: LNP04_06460; ribonucleoside-diphosphate reductase beta chain: LNP04_06445.
(2) dADP => dATP. ATP + dADP <=> ADP + dATP (R01137, EC 2.7.4.6). Catalysed by nucleoside-diphosphate kinase: LNP04_01330.
(3) New starting compound: GDP => dGDP. dGDP + Thioredoxin disulfide + H2O <=> GDP + Thioredoxin (R02019, EC 1.17.4.1). Catalysed by ribonucleoside-diphosphate reductase alpha chain: LNP04_06460; ribonucleoside-diphosphate reductase beta chain: LNP04_06445.
(4) dGDP => dGTP. ATP + dGDP <=> ADP + dGTP (R01857, EC 2.7.4.6). Catalysed by nucleoside-diphosphate kinase: LNP04_01330.
(5) New starting compound: CDP => dCDP. dCDP + Thioredoxin disulfide + H2O <=> Thioredoxin + CDP (R02024, EC 1.17.4.1). Catalysed by ribonucleoside-diphosphate reductase alpha chain: LNP04_06460; ribonucleoside-diphosphate reductase beta chain: LNP04_06445.
(6) dCDP <=> dCTP. ATP + dCDP <=> ADP + dCTP (R02326, EC 2.7.4.6). Catalysed by nucleoside-diphosphate kinase: LNP04_01330.
(7) New starting compound: UDP => dUDP. dUDP + Thioredoxin disulfide + H2O <=> Thioredoxin + UDP (R02018, EC 1.17.4.1). Catalysed by ribonucleoside-diphosphate reductase alpha chain: LNP04_06460; ribonucleoside-diphosphate reductase beta chain: LNP04_06445.
(8) dUDP <=> dUTP. ATP + dUDP <=> ADP + dUTP (R02331, EC 2.7.4.6). Catalysed by nucleoside-diphosphate kinase: LNP04_01330.

Pyrimidine deoxyribonucleotide biosynthesis, UDP => dTTP (module M00938, partly present):
(1) UDP => dUDP. Reaction R02018 (LNP04_06460, LNP04_06445), as in step 7 of module M00053.
(2) dUDP <=> dUTP. Reaction R02331 (LNP04_01330), as in step 8 of module M00053.
(3) dUTP => dUMP. Reaction R02100. No gene is listed for this step.
(4) dUMP => dTMP. dUMP + 5,10-Methylenetetrahydrofolate <=> Dihydrofolate + dTMP (R02101, EC 2.1.1.45). Catalysed by thymidylate synthase: LNP04_05665.
(5) dTMP => dTDP. Reaction R02094. No gene is listed for this step.
(6) dTDP <=> dTTP. ATP + dTDP <=> ADP + dTTP (R02093, EC 2.7.4.6). Catalysed by nucleoside-diphosphate kinase: LNP04_01330.

Further reactions:
L-Glutamine => Carbamoyl phosphate. 2 ATP + L-Glutamine + HCO3- + H2O <=> 2 ADP + Orthophosphate + L-Glutamate + Carbamoyl phosphate (R00575, EC 6.3.5.5). Catalysed by carbamoyl-phosphate synthase large subunit: carB (LNP04_00510); carbamoyl-phosphate synthase small subunit: LNP04_00500.
Carbamoyl phosphate => N-Carbamoyl-L-aspartate. Carbamoyl phosphate + L-Aspartate <=> Orthophosphate + N-Carbamoyl-L-aspartate (R01397, EC 2.1.3.2). Catalysed by aspartate carbamoyltransferase catalytic subunit: LNP04_00495.
N-Carbamoyl-L-aspartate <=> (S)-Dihydroorotate. (S)-Dihydroorotate + H2O <=> N-Carbamoyl-L-aspartate (R01993, EC 3.5.2.3). Catalysed by dihydroorotase: LNP04_13960.
(S)-Dihydroorotate <=> Orotate. (S)-Dihydroorotate + Quinone <=> Orotate + Hydroquinone (R01868, EC 1.3.5.2). Catalysed by dihydroorotate dehydrogenase: LNP04_12385.
Orotate + 5-Phospho-alpha-D-ribose 1-diphosphate <=> Orotidine 5'-phosphate. Orotidine 5'-phosphate + Diphosphate <=> Orotate + 5-Phospho-alpha-D-ribose 1-diphosphate (R01870, EC 2.4.2.10). Catalysed by uridine monophosphate synthetase: pyrF (LNP04_07560).
Orotidine 5'-phosphate => UMP. Orotidine 5'-phosphate <=> UMP + CO2 (R00965, EC 4.1.1.23). Catalysed by uridine monophosphate synthetase: pyrF.
Uracil => UMP. UMP + Diphosphate <=> Uracil + 5-Phospho-alpha-D-ribose 1-diphosphate (R00966, EC 2.4.2.9). Catalysed by uracil phosphoribosyltransferase: upp (LNP04_14840).
UMP => Uridine. UMP + H2O <=> Uridine + Orthophosphate (R00963, EC 3.1.3.5). Catalysed by 5'-nucleotidase: LNP04_06480; 5'/3'-nucleotidase: surE (LNP04_11355).
Uridine => UMP. ATP + Uridine <=> ADP + UMP (R00964, EC 2.7.1.48). Catalysed by uridine kinase: udk (LNP04_03105), LNP04_16840.
Uridine => UMP. UTP + Uridine <=> UDP + UMP (R00967). Catalysed by uridine kinase: udk, LNP04_16840.
Uridine => UMP. GTP + Uridine <=> GDP + UMP (R00968, EC 2.7.1.48). Catalysed by uridine kinase: udk, LNP04_16840.
Uridine => UMP. ITP + Uridine <=> IDP + UMP (R00970). Catalysed by uridine kinase: udk, LNP04_16840.
Uridine <=> Uracil. Uridine + Orthophosphate <=> Uracil + alpha-D-Ribose 1-phosphate (R01876, EC 2.4.2.3). Catalysed by uridine phosphorylase: LNP04_01795.
Uridine => UMP. dGTP + Uridine <=> dGDP + UMP (R01880). Catalysed by uridine kinase: udk, LNP04_16840.
Uridine => UMP. dTTP + Uridine <=> dTDP + UMP (R02097). Catalysed by uridine kinase: udk, LNP04_16840.
Uridine => UMP. dCTP + Uridine <=> dCDP + UMP (R02327). Catalysed by uridine kinase: udk, LNP04_16840.
Uridine => UMP. dUTP + Uridine <=> dUDP + UMP (R02332). Catalysed by uridine kinase: udk, LNP04_16840.
dUMP => Deoxyuridine. dUMP + H2O <=> Deoxyuridine + Orthophosphate (R02102, EC 3.1.3.5). Catalysed by 5'-nucleotidase: LNP04_06480; 5'/3'-nucleotidase: surE.
Deoxyuridine => dUMP. ATP + Deoxyuridine <=> ADP + dUMP (R02099, EC 2.7.1.21). Catalysed by thymidine kinase: LNP04_11305.
Deoxyuridine <=> Uracil. Deoxyuridine + Orthophosphate <=> Uracil + 2-Deoxy-D-ribose 1-phosphate (R02484, EC 2.4.2.3). Catalysed by uridine phosphorylase: LNP04_01795.
dTMP => Thymidine. dTMP + H2O <=> Thymidine + Orthophosphate (R01569, EC 3.1.3.5). Catalysed by 5'-nucleotidase: LNP04_06480; 5'/3'-nucleotidase: surE.
Thymidine => dTMP. ATP + Thymidine <=> ADP + dTMP (R01567, EC 2.7.1.21). Catalysed by thymidine kinase: LNP04_11305.
dTTP => dTMP. dTTP + H2O <=> dTMP + Diphosphate (R11323, EC 3.6.1.-). Catalysed by nucleoside triphosphate pyrophosphatase: LNP04_11200.
UTP => UMP. UTP + H2O <=> UMP + Diphosphate (R00662, EC 3.6.1.-). Catalysed by nucleoside triphosphate pyrophosphatase: LNP04_11200.
CTP => CMP. CTP + H2O <=> CMP + Diphosphate (R00515, EC 3.6.1.-). Catalysed by nucleoside triphosphate pyrophosphatase: LNP04_11200.
Cytidine => CMP. ATP + Cytidine <=> ADP + CMP (R00513, EC 2.7.1.48). Catalysed by uridine kinase: udk, LNP04_16840.
CMP => Cytidine. CMP + H2O <=> Cytidine + Orthophosphate (R00511, EC 3.1.3.5). Catalysed by 5'-nucleotidase: LNP04_06480; 5'/3'-nucleotidase: surE.
Cytidine => CMP. UTP + Cytidine <=> UDP + CMP (R00516). Catalysed by uridine kinase: udk, LNP04_16840.
CMP <=> CDP. ATP + CMP <=> ADP + CDP (R00512, EC 2.7.4.25). Catalysed by CMP/dCMP kinase: cmk (LNP04_02340).
dCMP => dUMP. dCMP + H2O <=> dUMP + Ammonia (R01663, EC 3.5.4.12). Catalysed by dCMP deaminase: LNP04_09765.
dCMP => Deoxycytidine. dCMP + H2O <=> Deoxycytidine + Orthophosphate (R01664, EC 3.1.3.5). Catalysed by 5'-nucleotidase: LNP04_06480; 5'/3'-nucleotidase: surE.
Deoxycytidine => dCMP. ATP + Deoxycytidine <=> ADP + dCMP (R01666, EC 2.7.1.74). Catalysed by deoxyadenosine/deoxycytidine kinase: LNP04_18620.
dCMP <=> dCDP. ATP + dCMP <=> ADP + dCDP (R01665, EC 2.7.4.25). Catalysed by CMP/dCMP kinase: cmk.
2'-Deoxy-5-hydroxymethylcytidine-5'-diphosphate => 2'-Deoxy-5-hydroxymethylcytidine-5'-triphosphate. 2'-Deoxy-5-hydroxymethylcytidine-5'-diphosphate + ATP <=> 2'-Deoxy-5-hydroxymethylcytidine-5'-triphosphate + ADP (R00139, EC 2.7.4.6). Catalysed by nucleoside-diphosphate kinase: LNP04_01330.
Deoxycytidine => Deoxyuridine. Deoxycytidine + H2O <=> Deoxyuridine + Ammonia (R02485, EC 3.5.4.5). Catalysed by cytidine deaminase: LNP04_05800.
Cytidine => CMP. GTP + Cytidine <=> GDP + CMP (R00517, EC 2.7.1.48). Catalysed by uridine kinase: udk, LNP04_16840.
Cytidine => CMP. dATP + Cytidine <=> dADP + CMP (R01548). Catalysed by uridine kinase: udk, LNP04_16840.
Cytidine => Uridine. Cytidine + H2O <=> Uridine + Ammonia (R01878, EC 3.5.4.5). Catalysed by cytidine deaminase: LNP04_05800.
Cytidine => CMP. dGTP + Cytidine <=> dGDP + CMP (R02091). Catalysed by uridine kinase: udk, LNP04_16840.
Cytidine => CMP. dCTP + Cytidine <=> dCDP + CMP (R02371). Catalysed by uridine kinase: udk, LNP04_16840.
Cytidine => CMP. dUTP + Cytidine <=> dUDP + CMP (R02372). Catalysed by uridine kinase: udk, LNP04_16840.
3'-UMP => Uridine. 3'-UMP + H2O <=> Uridine + Orthophosphate (R01877, EC 3.1.3.6). Catalysed by 5'/3'-nucleotidase: surE.
3'-CMP => Cytidine. 3'-CMP + H2O <=> Cytidine + Orthophosphate (R02370, EC 3.1.3.6). Catalysed by 5'/3'-nucleotidase: surE.

Modules complete in this genome:
Pyrimidine ribonucleotide biosynthesis, UMP => UDP/UTP,CDP/CTP (M00052)
Deoxyribonucleotide biosynthesis, ADP/GDP/CDP/UDP => dATP/dGTP/dCTP/dUTP (M00053)
